1262761.0 (lanl/friendlyNets): Starch and sucrose metabolism
Organism: Butyrivibrio sp. CAG:318
9 reactions and 8 genes.
The model file names no subsystems; reactions are grouped by the subsystem or pathway that their identifiers have in BiGG, VMH, KEGG or MetaCyc, so a group may be only a fragment of its pathway.

1. maltose glucohydrolase (rxn00022_c0), EC 3.2.1.20
   H2O + Maltose -> 2 D-Glucose  (cytosol)
   Genes: CDC38254.1

2. Amylomaltase (maltotetraose) (rxn08127_c0), EC 2.4.1.25, 2.4.1.8, 3.2.1.20
   Maltose + Maltotetraose <-> D-Glucose + Maltopentaose  (cytosol)
   Genes: CDC37447.1

3. Maltose:phosphate 1-beta-D-glucosyltransferase (rxn01132_c0), EC 2.4.1.8
   Phosphate + Maltose <-> beta-D-Glucose 1-phosphate + D-Glucose  (cytosol)
   Genes: CDC38350.1

4. Amylomaltase (maltopentaose) (rxn08128_c0), EC 2.4.1.25, 2.4.1.8, 3.2.1.20
   Maltose + Maltopentaose <-> Maltohexaose + D-Glucose  (cytosol)
   Genes: CDC37447.1

5. Amylomaltase (maltotriose) (rxn08126_c0), EC 2.4.1.25, 2.4.1.8, 3.2.1.20
   Amylotriose + Maltose <-> D-Glucose + Maltotetraose  (cytosol)
   Genes: CDC37447.1

6. cellobiose:phosphate alpha-D-glucosyltransferase (rxn00698_c0), EC 2.4.1.20
   Phosphate + CELB <-> D-Glucose + Glucose-1-phosphate  (cytosol)
   Genes: CDC40117.1

7. ATP:alpha-D-glucose-1-phosphate adenylyltransferase (rxn00695_c0), EC 2.7.7.27
   ATP + Glucose-1-phosphate -> ADPglucose + PPi  (cytosol)
   Genes: CDC39306.1 or CDC39305.1

8. CTP:alpha-D-glucose-1-phosphate cytidylyltransferase (rxn00702_c0), EC 2.7.7.33
   CTP + Glucose-1-phosphate -> CDP-glucose + PPi  (cytosol)
   Genes: CDC36550.1

9. cellobiose glucohydrolase (rxn00222_c0), EC 3.2.1.21, 3.2.1.74
   CELB + H2O -> 2 D-Glucose  (cytosol)
   Genes: CDC36850.1